ethylene biosynthesis V (engineered) in Coprococcus eutactus ATCC 27759
Subsystem of Generated by homology with MetaCyc database (JunGeng/Microbiota-D3), a genome-scale metabolic model of Coprococcus eutactus ATCC 27759. It holds 4 reactions and 7 genes.

1. citrate synthase, EC 2.3.3.16, 2.3.3.1
   acetyl-CoA + oxaloacetate + H2O => citrate + CoA + H+  (system)
   Genes: NQ536_RS10545 [WP_004850097.1] or NQ536_RS00585 [WP_004852258.1] or NQ536_RS11665 [WP_044997914.1]
   Rhea 16846; KEGG R00351

2. 2,3-bisphosphoglycerate-independent phosphoglycerate mutase;2,3-bisphosphoglycerate-dependent phosphoglycerate mutase;cofactor-independent phosphoglycerate mutase, EC 5.4.2.12
   2-phospho-D-glycerate <=> 3-phospho-D-glycerate  (system)
   Genes: gpmI [WP_004850877.1] or NQ536_RS03340 [WP_004853670.1]
   Rhea 15904; KEGG R01518

3. enolase;phosphoglycerate enolase;phosphopyruvate hydratase, EC 4.2.1.11
   2-phospho-D-glycerate <=> phosphoenolpyruvate + H2O  (system)
   Genes: eno [WP_044997889.1]
   Rhea 10167; KEGG R00658

4. isocitrate dehydrogenase;NADP-dependent isocitrate dehydrogenase;NADP+-dependent isocitrate dehydrogenase, EC 1.1.1.42
   NADP+ + D-threo-isocitrate <=> 2-oxoglutarate + CO2 + NADPH  (system)
   Genes: NQ536_RS03925 [WP_015533231.1]
   Rhea 19632; KEGG R00267